One subsystem of L_lactis_310 (DriesClose/Validation-PaRMMoSaHN), a genome-scale metabolic model of an organism or community that the file does not name: 21 reactions and 9 genes.

- 2-Oxoglutarate + L-Leucine <-> L-Glutamate + 4MOP in the cytosol. L-Leucine:2-oxoglutarate aminotransferase (EC 2.6.1.42), encoded by MAHDIM_07335.
- 2-Oxoglutarate + L-Valine <-> L-Glutamate + 3-Methyl-2-oxobutanoate in the cytosol. L-Valine:2-oxoglutarate aminotransferase (EC 2.6.1.42), encoded by MAHDIM_07335.
- 2-Oxoglutarate + L-Isoleucine <-> L-Glutamate + 3MOP in the cytosol. L-Isoleucine:2-oxoglutarate aminotransferase (EC 2.6.1.42), encoded by MAHDIM_07335.
- NADP + (2R)-2,3-dihydroxy-3-methylbutanoate <-> H+ + NADPH + (2S)-2-hydroxy-2-methyl-3-oxobutanoate in the cytosol. (R)-2,3-Dihydroxy-3-methylbutanoate:NADP+ oxidoreductase (isomerizing) (EC 1.1.1.86, 1.1.1.89), encoded by MAHDIM_06905.
- TPP + (2S)-2-hydroxy-2-methyl-3-oxobutanoate <-> Pyruvate + 2-Hydroxyethyl-ThPP in the cytosol. (S)-2-Acetolactate pyruvate-lyase (carboxylating) (EC 2.2.1.6, 4.1.3.18), encoded by (MAHDIM_06735 or MAHDIM_06895 or MAHDIM_11745) and MAHDIM_06900.
- H+ + 2 Pyruvate -> CO2 + ALCTT in the cytosol. pyruvate:pyruvate acetaldehydetransferase (decarboxylating) (EC 2.2.1.6, 4.1.3.18), encoded by (MAHDIM_06735 or MAHDIM_06895 or MAHDIM_11745) and MAHDIM_06900.
- ALCTT + TPP <-> Pyruvate + 2-Hydroxyethyl-ThPP in the cytosol. 2-Acetolactate pyruvate-lyase (carboxylating) (EC 2.2.1.6, 4.1.3.18), encoded by (MAHDIM_06735 or MAHDIM_06895 or MAHDIM_11745) and MAHDIM_06900.
- H+ + Pyruvate + TPP -> CO2 + 2-Hydroxyethyl-ThPP in the cytosol. pyruvate:thiamin diphosphate acetaldehydetransferase (decarboxylating) (EC 2.2.1.6, 4.1.3.18), encoded by MAHDIM_00660 and (MAHDIM_00665 or MAHDIM_06900) and (MAHDIM_06735 or MAHDIM_06895 or MAHDIM_11745).
- 2-Hydroxyethyl-ThPP + 2-Oxobutyrate <-> TPP + 2-Aceto-2-hydroxybutanoate in the cytosol. (S)-2-Aceto-2-hydroxybutanoate pyruvate-lyase (carboxylating) (EC 2.2.1.6, 4.1.3.18), encoded by (MAHDIM_06735 or MAHDIM_06895 or MAHDIM_11745) and MAHDIM_06900.
- 2-Aceto-2-hydroxybutanoate <-> (R)-3-Hydroxy-3-methyl-2-oxopentanoate in the cytosol. (S)-2-Aceto-2-hydroxybutanoate:NADP+ oxidoreductase (isomerizing) (EC 1.1.1.86, 1.1.1.89), encoded by MAHDIM_06905.
- NADP + 2,3-Dihydroxy-3-methylvalerate <-> H+ + NADPH + (R)-3-Hydroxy-3-methyl-2-oxopentanoate in the cytosol. (R)-2,3-Dihydroxy-3-methylpentanoate:NADP+ oxidoreductase (isomerizing) (EC 1.1.1.86, 1.1.1.89), encoded by MAHDIM_06905.
- H+ + NADPH + 2-Aceto-2-hydroxybutanoate <-> NADP + 2,3-Dihydroxy-3-methylvalerate in the cytosol. ketol-acid reductoisomerase (2-Acetolactate) (EC 1.1.1.86, 1.1.1.89), encoded by MAHDIM_06905.
- 2,3-Dihydroxy-3-methylvalerate -> H2O + 3MOP in the cytosol. (R)-2,3-Dihydroxy-3-methylpentanoate hydro-lyase (EC 4.2.1.9), encoded by MAHDIM_06890.
- 2,3-Dihydroxy-3-methylvalerate -> H2O + (R)-2-Oxo-3-methylpentanoate in the cytosol. dihydroxy-acid dehydratase (2,3-dihydroxy-3-methylpentanoate) (EC 4.2.1.9), encoded by MAHDIM_06890.
- H+ + Pyruvate + 2-Oxobutyrate -> CO2 + 2-Aceto-2-hydroxybutanoate in the cytosol. pyruvate:2-oxobutanoate acetaldehydetransferase (decarboxylating) (EC 2.2.1.6, 4.1.3.18), encoded by (MAHDIM_06735 or MAHDIM_06895 or MAHDIM_11745) and MAHDIM_06900.
- H+ + 2 Pyruvate -> CO2 + (2S)-2-hydroxy-2-methyl-3-oxobutanoate in the cytosol. pyruvate:pyruvate acetaldehydetransferase (decarboxylating) (EC 2.2.1.6, 4.1.3.18), encoded by (MAHDIM_06735 or MAHDIM_06895 or MAHDIM_11745) and MAHDIM_06900.
- (2S)-2-hydroxy-2-methyl-3-oxobutanoate <-> 2-Oxo-3-hydroxyisovalerate in the cytosol. (S)-2-Acetolactate methylmutase (EC 1.1.1.86, 1.1.1.89), encoded by MAHDIM_06905.
- NADP + 2,3-Dihydroxy-isovalerate <-> H+ + NADPH + 2-Oxo-3-hydroxyisovalerate in the cytosol. (R)-2,3-Dihydroxy-3-methylbutanoate:NADP+ oxidoreductase (isomerizing) (EC 1.1.1.86, 1.1.1.89), encoded by MAHDIM_06905.
- H+ + ALCTT + NADPH -> NADP + 2,3-Dihydroxy-isovalerate in the cytosol. 2,3-Dihydroxy-3-methylbutanoate:NADP+ oxidoreductase (isomerizing) (EC 1.1.1.86, 1.1.1.89), encoded by MAHDIM_06905.
- 2,3-Dihydroxy-isovalerate -> H2O + 3-Methyl-2-oxobutanoate in the cytosol. 2,3-Dihydroxy-3-methylbutanoate hydro-lyase (EC 4.2.1.9), encoded by MAHDIM_06890.
- (2R)-2,3-dihydroxy-3-methylbutanoate -> H2O + 3-Methyl-2-oxobutanoate in the cytosol. (R)-2,3-Dihydroxy-3-methylbutanoate hydro-lyase (EC 4.2.1.9), encoded by MAHDIM_06890.

Subsystem: L-isoleucine biosynthesis III